Escherichia coli K12 SEED model (migp11/consistency-analysis): Reactions with no subsystem (part 3 of 5)
Organism: Escherichia coli K-12
903 reactions and 559 genes.

- H2O + Phosphatidylglycerol dihexadec-9-enoyl <-> H+ + hexadecenoate + 2-Acyl-sn-glycero-3-phosphoglycerol hexadec-9-enoyl in the cytosol. Phospholipase A1 (phosphatidylglycerol, n-C16:1) (periplasm) (EC 3.1.1.32), encoded by peg.3746.
- H2O + phosphatidylethanolamine dihexadec-9enoyl <-> H+ + hexadecenoate + 2-Acyl-sn-glycero-3-phosphoethanolamine hexadec-9-enoyl in the cytosol. Phospholipase A1 (phosphatidylethanolamine, n-C16:1) (periplasm) (EC 3.1.1.32), encoded by peg.3746.
- H2O + 1,2-dihexadec-9-enoyl-sn-glycerol 3-phosphate <-> H+ + hexadecenoate + 2-hexadec-9-enoyl-sn-glycerol 3-phosphate in the cytosol. Phospholipase A1 (phosphatidate, n-C16:1) (periplasm) (EC 3.1.1.32), encoded by peg.3746.
- H2O + 2-hexadec-9-enoyl-sn-glycerol 3-phosphate <-> H+ + L-Glycerol 1-phosphate + hexadecenoate in the cytosol. Lysophospholipase L2 (2-acylglycerophosphotidate, n-C16:1) (EC 3.1.1.5), encoded by peg.3752.
- H2O + 2-tetradec-7-enoyl-sn-glycerol 3-phosphate <-> H+ + L-Glycerol 1-phosphate + tetradecenoate in the cytosol. Lysophospholipase L2 (2-acylglycerophosphotidate, n-C14:1) (EC 3.1.1.5), encoded by peg.3752.
- L-Glycerol 1-phosphate + Octadecanoyl-ACP -> ACP + 1-octadecanoyl-sn-glycerol 3-phosphate in the cytosol. glycerol-3-phosphate acyltransferase (C18:0) (EC 2.3.1.15), encoded by (peg.1075 and peg.3951) or (peg.3007 and peg.3951).
- Octadecanoyl-ACP + 1-octadecanoyl-sn-glycerol 3-phosphate -> ACP + 1,2-dioctadecanoyl-sn-glycerol 3-phosphate in the cytosol. 1-octadecanoyl-sn-glycerol 3-phosphate O-acyltransferase (n-C18:0) (EC 2.3.1.51), encoded by peg.2965.
- CTP + 1,2-dioctadecanoyl-sn-glycerol 3-phosphate <-> PPi + CDP-1,2-dioctadecanoylglycerol in the cytosol. CDP-diacylglycerol synthetase (n-C18:0) (EC 2.7.7.41), encoded by peg.175.
- H2O + CDP-1,2-dioctadecanoylglycerol -> CMP + 1,2-dioctadecanoyl-sn-glycerol 3-phosphate in the cytosol. CDP-Diacylglycerol pyrophostatase (n-C18:0) (EC 3.6.1.26), encoded by peg.3837.
- H2O + 1,2-dioctadecanoyl-sn-glycerol 3-phosphate <-> H+ + ocdca_C18H35O2 + 2-octadecanoyl-sn-glycerol 3-phosphate in the cytosol. Phospholipase A1 (phosphatidate, n-C180) (periplasm) (EC 3.1.1.32), encoded by peg.3746.
- H2O + phosphatidylethanolamine dioctadecanoyl <-> H+ + ocdca_C18H35O2 + 2-Acyl-sn-glycero-3-phosphoethanolamine (n-C18:0) in the cytosol. Phospholipase A1 (phosphatidylethanolamine, n-C180) (periplasm) (EC 3.1.1.32), encoded by peg.3746.
- H2O + Phosphatidylglycerol dioctadecanoyl <-> H+ + ocdca_C18H35O2 + 1-Acyl-sn-glycero-3-phosphoglycerol octadecanoyl in the cytosol. Phospholipase A2 (phosphatidylglycerol, n-C180) (periplasm) (EC 3.1.1.4), encoded by peg.3746.
- H2O + phosphatidylethanolamine dioctadecanoyl <-> 3 H+ + ocdca_C18H35O2 + L-2-Lysophosphatidylethanolamine in the cytosol. Phospholipase A2 (phosphatidylethanolamine, n-C180) (periplasm) (EC 3.1.1.4), encoded by peg.3746.
- H2O + Phosphatidylglycerol dioctadecanoyl <-> H+ + ocdca_C18H35O2 + 2-Acyl-sn-glycero-3-phosphoglycerol octadecanoyl in the cytosol. Phospholipase A1 (phosphatidylglycerol, n-C180) (periplasm) (EC 3.1.1.32), encoded by peg.3746.
- H2O + 2-Acyl-sn-glycero-3-phosphoglycerol octadecanoyl <-> H+ + ocdca + Glycerophosphoglycerol in the cytosol. Lysophospholipase L2 (2-acylglycerophosphoglycerol, n-C18:0) (EC 3.1.1.5), encoded by peg.3752.
- H2O + phosphatidylethanolamine dioctadecanoyl <-> H+ + ocdca + 2-Acyl-sn-glycero-3-phosphoethanolamine (n-C18:0) in the cytosol. Phospholipase A1 (phosphatidylethanolamine, n-C18:0) (periplasm) (EC 3.1.1.32), encoded by peg.3746.
- H2O + phosphatidylethanolamine dioctadecanoyl <-> 3 H+ + ocdca + L-2-Lysophosphatidylethanolamine in the cytosol. Phospholipase A2 (phosphatidylethanolamine, n-C18:0) (periplasm) (EC 3.1.1.4), encoded by peg.3746.
- H2O + phosphatidylethanolamine dioctadec-11-enoyl <-> H+ + L-2-Lysophosphatidylethanolamine + octadecenoate in the cytosol. Phospholipase A2 (phosphatidylethanolamine, n-C18:1) (periplasm) (EC 3.1.1.4), encoded by peg.3746.
- H2O + H+ + L-2-Lysophosphatidylethanolamine -> Glycerophosphoethanolamine + ocdca in the cytosol. Lysophospholipase L1 (2-acylglycerophosphoethanolamine, n-C18:0) (periplasm) (EC 3.1.1.5), encoded by peg.3752.
- H2O + H+ + L-2-Lysophosphatidylethanolamine -> Glycerophosphoethanolamine + ocdca_C18H35O2 in the cytosol. Lysophospholipase L1 (2-acylglycerophosphoethanolamine, n-C180) (periplasm) (EC 3.1.1.5), encoded by peg.3752.
- H2O + 1,2-dioctadec-11-enoyl-sn-glycerol 3-phosphate <-> H+ + octadecenoate + 1-octadec-11-enoyl-sn-glycerol 3-phosphate in the cytosol. Phospholipase A2 (phosphatidate, n-C18:1) (periplasm) (EC 3.1.1.4), encoded by peg.3746.
- H2O + Phosphatidylglycerol dioctadec-11-enoyl <-> H+ + octadecenoate + 1-Acyl-sn-glycero-3-phosphoglycerol octadec-11-enoyl in the cytosol. Phospholipase A2 (phosphatidylglycerol, n-C18:1) (periplasm) (EC 3.1.1.4), encoded by peg.3746.
- ATP + CoA + H+ + octadecenoate -> PPi + AMP + Octadecenoyl-CoA in the cytosol. fatty-acid--CoA ligase (octadecenoate) (EC 6.2.1.3), encoded by (peg.1685) or (peg.1788).
- H2O + Phosphatidylglycerol dioctadec-11-enoyl <-> H+ + octadecenoate + 2-Acyl-sn-glycero-3-phosphoglycerol octadec-11-enoyl in the cytosol. Phospholipase A1 (phosphatidylglycerol, n-C18:1) (periplasm) (EC 3.1.1.32), encoded by peg.3746.
- H2O + 1-octadec-11-enoyl-sn-glycerol 3-phosphate <-> H+ + L-Glycerol 1-phosphate + octadecenoate in the cytosol. Lysophospholipase L1 (2-acylglycerophosphotidate, n-C18:1) (periplasm) (EC 3.1.1.5), encoded by peg.3752.
- H+ [extracellular] + L-Glycerol 1-phosphate [extracellular] <-> H+ [cytosol] + L-Glycerol 1-phosphate [cytosol]. glycerol-3-phosphate transport in via proton symport, encoded by peg.2213.
- L-Glycerol 1-phosphate + CDP-1,2-dioctadec-11-enoylglycerol <-> CMP + Phosphatidylglycerophosphate dioctadec-11-enoyl in the cytosol. Phosphatidylglycerol synthase (n-C18:1) (EC 2.7.8.5), encoded by peg.1892.
- H2O + Phosphatidylglycerophosphate dioctadec-11-enoyl -> Phosphate + H+ + Phosphatidylglycerol dioctadec-11-enoyl in the cytosol. phosphatidylglycerol phosphate phosphatase (n-C18:1) (EC 3.1.3.27), encoded by peg.415.
- L-Glycerol 1-phosphate + CDP-1,2-ditetradecanoylglycerol <-> CMP + Phosphatidylglycerophosphate ditetradecanoyl in the cytosol. Phosphatidylglycerol synthase (n-C14:0) (EC 2.7.8.5), encoded by peg.1892.
- H2O + Phosphatidylglycerophosphate ditetradecanoyl -> Phosphate + H+ + Phosphatidylglycerol ditetradecanoyl in the cytosol. phosphatidylglycerol phosphate phosphatase (n-C14:0) (EC 3.1.3.27), encoded by peg.415.
- H2O + 1-tetradec-7-enoyl-sn-glycerol 3-phosphate <-> H+ + L-Glycerol 1-phosphate + tetradecenoate in the cytosol. Lysophospholipase L1 (2-acylglycerophosphotidate, n-C14:1) (periplasm) (EC 3.1.1.5), encoded by peg.3752.
- L-Glycerol 1-phosphate + Hexadecenoyl-ACP -> ACP + 1-hexadec-9-enoyl-sn-glycerol 3-phosphate in the cytosol. glycerol-3-phosphate acyltransferase (C16:1) (EC 2.3.1.15), encoded by (peg.1075 and peg.3951) or (peg.3007 and peg.3951).
- Hexadecenoyl-ACP + 1-hexadec-9-enoyl-sn-glycerol 3-phosphate -> ACP + 1,2-dihexadec-9-enoyl-sn-glycerol 3-phosphate in the cytosol. 1-hexadec-7-enoyl-sn-glycerol 3-phosphate O-acyltransferase (n-C16:1) (EC 2.3.1.51), encoded by peg.2965.
- ATP + 1,2-Diacyl-sn-glycerol dihexadec-9-enoyl <-> ADP + 1,2-dihexadec-9-enoyl-sn-glycerol 3-phosphate in the cytosol. diacylglycerol kinase (n-C16:1) (EC 2.7.1.107), encoded by peg.3952.
- CTP + 1,2-dihexadec-9-enoyl-sn-glycerol 3-phosphate <-> PPi + CDP-1,2-dihexadec-9-enoylglycerol in the cytosol. CDP-diacylglycerol synthetase (n-C16:1) (EC 2.7.7.41), encoded by peg.175.
- H2O + CDP-1,2-dihexadec-9-enoylglycerol -> CMP + 1,2-dihexadec-9-enoyl-sn-glycerol 3-phosphate in the cytosol. CDP-Diacylglycerol pyrophostatase (n-C16:1) (EC 3.6.1.26), encoded by peg.3837.
- H2O + 1,2-dihexadec-9-enoyl-sn-glycerol 3-phosphate <-> H+ + hexadecenoate + 1-hexadec-9-enoyl-sn-glycerol 3-phosphate in the cytosol. Phospholipase A2 (phosphatidate, n-C16:1) (periplasm) (EC 3.1.1.4), encoded by peg.3746.
- ATP + CoA + H+ + hexadecenoate -> PPi + AMP + Hexadecenoyl-CoA in the cytosol. fatty-acid--CoA ligase (hexadecenoate), peroxisomal (EC 6.2.1.3), encoded by (peg.1685) or (peg.1788).
- H2O + phosphatidylethanolamine dihexadec-9enoyl <-> H+ + hexadecenoate + 1-Acyl-sn-glycero-3-phosphoethanolamine hexadec-9-enoyl in the cytosol. Phospholipase A2 (phosphatidylethanolamine, n-C16:1) (periplasm) (EC 3.1.1.4), encoded by peg.3746.
- H2O + Phosphatidylglycerol dihexadec-9-enoyl <-> H+ + hexadecenoate + 1-Acyl-sn-glycero-3-phosphoglycerol hexadec-9-enoyl in the cytosol. Phospholipase A2 (phosphatidylglycerol, n-C16:1) (periplasm) (EC 3.1.1.4), encoded by peg.3746.
- DL-Serine_C3H7NO3 + CDP-1,2-dihexadec-9-enoylglycerol -> CMP + H+ + phosphatidylserine dihexadec-9-enoyl in the cytosol. Phosphatidylserine syntase (n-C16:1) (EC 2.7.8.8), encoded by peg.2556.
- 2 H+ + phosphatidylserine dihexadec-9-enoyl <-> CO2 + phosphatidylethanolamine dihexadec-9enoyl in the cytosol. Phosphatidylserine decarboxylase (n-C16:1) (EC 4.1.1.65), encoded by peg.4073.
- L-Glycerol 1-phosphate + CDP-1,2-ditetradec-7-enoylglycerol <-> CMP + Phosphatidylglycerophosphate ditetradec-7-enoyl in the cytosol. Phosphatidylglycerol synthase (n-C14:1) (EC 2.7.8.5), encoded by peg.1892.
- H2O + Phosphatidylglycerophosphate ditetradec-7-enoyl -> Phosphate + H+ + Phosphatidylglycerol ditetradec-7-enoyl in the cytosol. phosphatidylglycerol phosphate phosphatase (n-C14:1) (EC 3.1.3.27), encoded by peg.415.
- H2O + Phosphatidylglycerol ditetradec-7-enoyl <-> H+ + tetradecenoate + 2-Acyl-sn-glycero-3-phosphoglycerol tetradec-7-enoyl in the cytosol. Phospholipase A1 (phosphatidylglycerol, n-C14:1) (periplasm) (EC 3.1.1.32), encoded by peg.3746.
- H2O + phosphatidylethanolamine ditetradec-7-enoyl <-> H+ + tetradecenoate + 1-Acyl-sn-glycero-3-phosphoethanolamine tetradec-7-enoyl in the cytosol. Phospholipase A2 (phosphatidylethanolamine, n-C14:1) (periplasm) (EC 3.1.1.4), encoded by peg.3746.
- H2O + Phosphatidylglycerol ditetradec-7-enoyl <-> H+ + tetradecenoate + 1-Acyl-sn-glycero-3-phosphoglycerol tetradec-7-enoyl in the cytosol. Phospholipase A2 (phosphatidylglycerol, n-C14:1) (periplasm) (EC 3.1.1.4), encoded by peg.3746.
- L-Glycerol 1-phosphate + Octadecenoyl-ACP -> ACP + 1-octadec-11-enoyl-sn-glycerol 3-phosphate in the cytosol. glycerol-3-phosphate acyltransferase (C18:1) (EC 2.3.1.15), encoded by (peg.1075 and peg.3951) or (peg.3007 and peg.3951).
- Octadecenoyl-ACP + 1-octadec-11-enoyl-sn-glycerol 3-phosphate -> ACP + 1,2-dioctadec-11-enoyl-sn-glycerol 3-phosphate in the cytosol. 1-octadec-7-enoyl-sn-glycerol 3-phosphate O-acyltransferase (n-C18:1) (EC 2.3.1.51), encoded by peg.2965.
- CTP + 1,2-dioctadec-11-enoyl-sn-glycerol 3-phosphate <-> PPi + CDP-1,2-dioctadec-11-enoylglycerol in the cytosol. CDP-diacylglycerol synthetase (n-C18:1) (EC 2.7.7.41), encoded by peg.175.
- H2O + CDP-1,2-dioctadec-11-enoylglycerol -> CMP + 1,2-dioctadec-11-enoyl-sn-glycerol 3-phosphate in the cytosol. CDP-Diacylglycerol pyrophostatase (n-C18:1) (EC 3.6.1.26), encoded by peg.3837.
- ATP + 1,2-Diacyl-sn-glycerol dioctadec-11-enoyl <-> ADP + 1,2-dioctadec-11-enoyl-sn-glycerol 3-phosphate in the cytosol. diacylglycerol kinase (n-C18:1) (EC 2.7.1.107), encoded by peg.3952.
- H2O + 1,2-dioctadec-11-enoyl-sn-glycerol 3-phosphate <-> H+ + octadecenoate + 2-octadec-11-enoyl-sn-glycerol 3-phosphate in the cytosol. Phospholipase A1 (phosphatidate, n-C18:1) (periplasm) (EC 3.1.1.32), encoded by peg.3746.
- H2O + phosphatidylethanolamine dioctadec-11-enoyl <-> H+ + octadecenoate + 2-Acyl-sn-glycero-3-phosphoethanolamine octadec-11-enoyl in the cytosol. Phospholipase A1 (phosphatidylethanolamine, n-C18:1) (periplasm) (EC 3.1.1.32), encoded by peg.3746.
- DL-Serine_C3H7NO3 + CDP-1,2-dioctadec-11-enoylglycerol -> CMP + H+ + phosphatidylserine dioctadec-11-enoyl in the cytosol. Phosphatidylserine syntase (n-C18:1) (EC 2.7.8.8), encoded by peg.2556.
- 2 H+ + phosphatidylserine dioctadec-11-enoyl <-> CO2 + phosphatidylethanolamine dioctadec-11-enoyl in the cytosol. Phosphatidylserine decarboxylase (n-C18:1) (EC 4.1.1.65), encoded by peg.4073.
- H2O + 2-Acyl-sn-glycero-3-phosphoglycerol tetradecanoyl <-> H+ + Glycerophosphoglycerol + Myristic acid in the cytosol. Lysophospholipase L2 (2-acylglycerophosphoglycerol, n-C14:0) (EC 3.1.1.5), encoded by peg.3752.
- H2O + 2-Acyl-sn-glycero-3-phosphoglycerol hexadecanoyl <-> H+ + Palmitate + Glycerophosphoglycerol in the cytosol. Lysophospholipase L2 (2-acylglycerophosphoglycerol, n-C16:0) (EC 3.1.1.5), encoded by peg.3752.
- H2O + 1,2-dihexadecanoyl-sn-glycerol 3-phosphate <-> H+ + Palmitate + 2-hexadecanoyl-sn-glycerol 3-phosphate in the cytosol. Phospholipase A1 (phosphatidate, n-C16:0) (periplasm) (EC 3.1.1.32), encoded by peg.3746.
- H+ [extracellular] + Myristic acid [extracellular] <-> H+ [cytosol] + Myristic acid [cytosol]. Tetradecanoate transport via proton symport, encoded by peg.2317.
- ATP + 1,2-Diacyl-sn-glycerol dioctadecanoyl <-> ADP + 1,2-dioctadecanoyl-sn-glycerol 3-phosphate in the cytosol. diacylglycerol kinase (n-C18:0) (EC 2.7.1.107), encoded by peg.3952.
- DL-Serine_C3H7NO3 + CDP-1,2-dioctadecanoylglycerol -> CMP + H+ + phosphatidylserine dioctadecanoyl in the cytosol. Phosphatidylserine syntase (n-C18:0) (EC 2.7.8.8), encoded by peg.2556.
- 2 H+ + phosphatidylserine dioctadecanoyl <-> CO2 + phosphatidylethanolamine dioctadecanoyl in the cytosol. Phosphatidylserine decarboxylase (n-C18:0) (EC 4.1.1.65), encoded by peg.4073.
- Tetradecenoyl-ACP + 1-tetradec-7-enoyl-sn-glycerol 3-phosphate -> ACP + 1,2-ditetradec-7-enoyl-sn-glycerol 3-phosphate in the cytosol. 1-tetradec-7-enoyl-sn-glycerol 3-phosphate O-acyltransferase (n-C14:1) (EC 2.3.1.51), encoded by peg.2965.
- ATP + 1,2-Diacyl-sn-glycerol ditetradec-7-enoyl <-> ADP + 1,2-ditetradec-7-enoyl-sn-glycerol 3-phosphate in the cytosol. diacylglycerol kinase (n-C14:1) (EC 2.7.1.107), encoded by peg.3952.
- CTP + 1,2-ditetradec-7-enoyl-sn-glycerol 3-phosphate <-> PPi + CDP-1,2-ditetradec-7-enoylglycerol in the cytosol. CDP-diacylglycerol synthetase (n-C14:1) (EC 2.7.7.41), encoded by peg.175.
- DL-Serine_C3H7NO3 + CDP-1,2-ditetradec-7-enoylglycerol -> CMP + H+ + phosphatidylserine ditetradec-7-enoyl in the cytosol. Phosphatidylserine syntase (n-C14:1) (EC 2.7.8.8), encoded by peg.2556.
- 2 H+ + phosphatidylserine ditetradec-7-enoyl <-> CO2 + phosphatidylethanolamine ditetradec-7-enoyl in the cytosol. Phosphatidylserine decarboxylase (n-C14:1) (EC 4.1.1.65), encoded by peg.4073.
- H2O + CDP-1,2-ditetradec-7-enoylglycerol -> CMP + 1,2-ditetradec-7-enoyl-sn-glycerol 3-phosphate in the cytosol. CDP-Diacylglycerol pyrophostatase (n-C14:1) (EC 3.6.1.26), encoded by peg.3837.
- NADPH + H+ + 4-methyl-3-oxo-hexanoyl-ACP <-> NADP + 4-methyl-3-hydroxy-hexanoyl-ACP in the cytosol. 4-methyl-3-oxo-hexanoyl-ACP:NADP+ oxidoreductase (EC 1.1.1.0), encoded by peg.1078.
- 4-methyl-3-hydroxy-hexanoyl-ACP <-> H2O + 4-methyl-trans-hex-2-enoyl-ACP in the cytosol. 4-methyl-3-hydroxy-hexanoyl-ACP hydro-lyase (EC 4.2.1.0), encoded by peg.180.
- NADH + H+ + 4-methyl-trans-hex-2-enoyl-ACP -> NAD + 4-methyl-hexanoyl-ACP in the cytosol. 4-methyl-trans-hex-2-enoyl-ACP:NAD+ oxidoreductase (A-specific) (EC 1.3.1.0), encoded by peg.1276.
- H+ + Malonyl-acyl-carrierprotein- + 4-methyl-hexanoyl-ACP -> CO2 + ACP + 6-methyl-3-oxo-octanoyl-ACP in the cytosol. 4-methyl-hexanoyl-ACP:malonyl-[acyl-carrier-protein] C-acyltransferase (decarboxylating) (EC 2.3.1.0), encoded by peg.1076 and peg.1080.
- NADPH + H+ + 6-methyl-3-oxo-octanoyl-ACP <-> NADP + 6-methyl-3-hydroxy-octanoyl-ACP in the cytosol. 6-methyl-3-oxo-octanoyl-ACP:NADP+ oxidoreductase (EC 1.1.1.0), encoded by peg.1078.
- 6-methyl-3-hydroxy-octanoyl-ACP <-> H2O + 6-methyl-trans-oct-2-enoyl-ACP in the cytosol. 6-methyl-3-hydroxy-octanoyl-ACP hydro-lyase (EC 4.2.1.0), encoded by peg.180.
- NADH + H+ + 6-methyl-trans-oct-2-enoyl-ACP -> NAD + 6-methyl-octanoyl-ACP in the cytosol. 6-methyl-trans-oct-2-enoyl-ACP:NAD+ oxidoreductase (A-specific) (EC 1.3.1.0), encoded by peg.1276.
- H+ + Malonyl-acyl-carrierprotein- + 6-methyl-octanoyl-ACP -> CO2 + ACP + 8-methyl-3-oxo-decanoyl-ACP in the cytosol. 6-methyl-octanoyl-ACP:malonyl-[acyl-carrier-protein] C-acyltransferase (decarboxylating) (EC 2.3.1.0), encoded by peg.1076 and peg.1080.
- NADPH + H+ + 8-methyl-3-oxo-decanoyl-ACP <-> NADP + 8-methyl-3-hydroxy-decanoyl-ACP in the cytosol. 8-methyl-3-oxo-decanoyl-ACP:NADP+ oxidoreductase (EC 1.1.1.0), encoded by peg.1078.
- 8-methyl-3-hydroxy-decanoyl-ACP <-> H2O + 8-methyl-trans-dec-2-enoyl-ACP in the cytosol. 8-methyl-3-hydroxy-decanoyl-ACP hydro-lyase (EC 4.2.1.0), encoded by peg.180.
- NADH + H+ + 8-methyl-trans-dec-2-enoyl-ACP -> NAD + 8-methyl-decanoyl-ACP in the cytosol. 8-methyl-trans-dec-2-enoyl-ACP:NAD+ oxidoreductase (A-specific) (EC 1.3.1.0), encoded by peg.1276.
- H+ + Malonyl-acyl-carrierprotein- + 8-methyl-decanoyl-ACP -> CO2 + ACP + 10-methyl-3-oxo-dodecanoyl-ACP in the cytosol. 8-methyl-decanoyl-ACP:malonyl-[acyl-carrier-protein] C-acyltransferase (decarboxylating) (EC 2.3.1.0), encoded by peg.1076 and peg.1080.
- NADPH + H+ + 10-methyl-3-oxo-dodecanoyl-ACP <-> NADP + 10-methyl-3-hydroxy-dodecanoyl-ACP in the cytosol. 10-methyl-3-oxo-dodecanoyl-ACP:NADP+ oxidoreductase (EC 1.1.1.0), encoded by peg.1078.
- 10-methyl-3-hydroxy-dodecanoyl-ACP <-> H2O + 10-methyl-trans-dodec-2-enoyl-ACP in the cytosol. 10-methyl-3-hydroxy-dodecanoyl-ACP hydro-lyase (EC 4.2.1.0), encoded by peg.180.
- NADH + H+ + 10-methyl-trans-dodec-2-enoyl-ACP -> NAD + 10-methyl-dodecanoyl-ACP in the cytosol. 10-methyl-trans-dodec-2-enoyl-ACP:NAD+ oxidoreductase (A-specific) (EC 1.3.1.0), encoded by peg.1276.
- H+ + Malonyl-acyl-carrierprotein- + 10-methyl-dodecanoyl-ACP -> CO2 + ACP + 12-methyl-3-oxo-tetra-decanoyl-ACP in the cytosol. 10-methyl-dodecanoyl-ACP:malonyl-[acyl-carrier-protein] C-acyltransferase (decarboxylating) (EC 2.3.1.0), encoded by peg.1076 and peg.1080.
- NADPH + H+ + 12-methyl-3-oxo-tetra-decanoyl-ACP <-> NADP + 12-methyl-3-hydroxy-tetra-decanoyl-ACP in the cytosol. 12-methyl-3-oxo-tetra-decanoyl-ACP:NADP+ oxidoreductase (EC 1.1.1.0), encoded by peg.1078.
- 12-methyl-3-hydroxy-tetra-decanoyl-ACP <-> H2O + 12-methyl-trans-tetra-dec-2-enoyl-ACP in the cytosol. 12-methyl-3-hydroxy-tetra-decanoyl-ACP hydro-lyase (EC 4.2.1.0), encoded by peg.180.
- NADH + H+ + 12-methyl-trans-tetra-dec-2-enoyl-ACP -> NAD + 12-methyl-tetra-decanoyl-ACP in the cytosol. 12-methyl-trans-tetra-dec-2-enoyl-ACP:NAD+ oxidoreductase (A-specific) (EC 1.3.1.0), encoded by peg.1276.
- H+ + Malonyl-acyl-carrierprotein- + 12-methyl-tetra-decanoyl-ACP -> CO2 + ACP + 14-methyl-3-oxo-hexa-decanoyl-ACP in the cytosol. 12-methyl-tetra-decanoyl-ACP:malonyl-[acyl-carrier-protein] C-acyltransferase (decarboxylating) (EC 2.3.1.0), encoded by peg.1076 and peg.1080.
- NADPH + H+ + 14-methyl-3-oxo-hexa-decanoyl-ACP <-> NADP + 14-methyl-3-hydroxy-hexa-decanoyl-ACP in the cytosol. 14-methyl-3-oxo-hexa-decanoyl-ACP:NADP+ oxidoreductase (EC 1.1.1.0), encoded by peg.1078.
- 14-methyl-3-hydroxy-hexa-decanoyl-ACP <-> H2O + 14-methyl-trans-hexa-dec-2-enoyl-ACP in the cytosol. 14-methyl-3-hydroxy-hexa-decanoyl-ACP hydro-lyase (EC 4.2.1.0), encoded by peg.180.
- NADH + H+ + 14-methyl-trans-hexa-dec-2-enoyl-ACP -> NAD + 14-methyl-hexa-decanoyl-ACP in the cytosol. 14-methyl-trans-hexa-dec-2-enoyl-ACP:NAD+ oxidoreductase (A-specific) (EC 1.3.1.0), encoded by peg.1276.
- Palmitoyl-CoA + 1-hexadecanoyl-sn-glycerol 3-phosphate -> CoA + 1,2-dihexadecanoyl-sn-glycerol 3-phosphate in the cytosol. palmitoyl-1-acylglycerol-3-phosphate O-acyltransferase (EC 2.3.1.51), encoded by peg.2965.
- ATP + 1,2-Diacyl-sn-glycerol dihexadecanoyl <-> ADP + 1,2-dihexadecanoyl-sn-glycerol 3-phosphate in the cytosol. diacylglycerol kinase (n-C16:0) (EC 2.7.1.107), encoded by peg.3952.
- CTP + 1,2-dihexadecanoyl-sn-glycerol 3-phosphate <-> PPi + CDP-1,2-dihexadecanoylglycerol in the cytosol. CDP-diacylglycerol synthetase (n-C16:0) (EC 2.7.7.41), encoded by peg.175.
- DL-Serine_C3H7NO3 + CDP-1,2-dihexadecanoylglycerol -> CMP + H+ + phosphatidylserine dihexadecanoyl in the cytosol. Phosphatidylserine syntase (n-C16:0) (EC 2.7.8.8), encoded by peg.2556.
- 2 H+ + phosphatidylserine dihexadecanoyl <-> CO2 + phosphatidylethanolamine dihexadecanoyl in the cytosol. Phosphatidylserine decarboxylase (n-C16:0) (EC 4.1.1.65), encoded by peg.4073.
- H2O + CDP-1,2-dihexadecanoylglycerol -> CMP + 1,2-dihexadecanoyl-sn-glycerol 3-phosphate in the cytosol. CDP-Diacylglycerol pyrophostatase (n-C16:0) (EC 3.6.1.26), encoded by peg.3837.
- Palmitoyl-ACP + 1-hexadecanoyl-sn-glycerol 3-phosphate -> ACP + 1,2-dihexadecanoyl-sn-glycerol 3-phosphate in the cytosol. 1-hexadecanoyl-sn-glycerol 3-phosphate O-acyltransferase (n-C16:0) (EC 2.3.1.51), encoded by peg.2965.
- H2O + CDP-1,2-ditetradecanoylglycerol -> CMP + 1,2-ditetradecanoyl-sn-glycerol 3-phosphate in the cytosol. CDP-Diacylglycerol pyrophostatase (n-C14:0) (EC 3.6.1.26), encoded by peg.3837.
- ATP + 1,2-Diacyl-sn-glycerol ditetradecanoyl <-> ADP + 1,2-ditetradecanoyl-sn-glycerol 3-phosphate in the cytosol. diacylglycerol kinase (n-C14:0) (EC 2.7.1.107), encoded by peg.3952.
- Myristoyl-ACP + 1-tetradecanoyl-sn-glycerol 3-phosphate -> ACP + 1,2-ditetradecanoyl-sn-glycerol 3-phosphate in the cytosol. 1-tetradecanoyl-sn-glycerol 3-phosphate O-acyltransferase (n-C14:0) (EC 2.3.1.51), encoded by peg.2965.
- NADPH + H+ + 5-methyl-3-oxo-hexanoyl-ACP <-> NADP + 5-methyl-3-hydroxy-hexanoyl-ACP in the cytosol. 5-methyl-3-oxo-hexanoyl-ACP:NADP+ oxidoreductase (EC 1.1.1.0), encoded by peg.1078.
- 5-methyl-3-hydroxy-hexanoyl-ACP <-> H2O + 5-methyl-trans-hex-2-enoyl-ACP in the cytosol. 5-methyl-3-hydroxy-hexanoyl-ACP hydro-lyase (EC 4.2.1.0), encoded by peg.180.
- NADH + H+ + 5-methyl-trans-hex-2-enoyl-ACP -> NAD + 5-methyl-hexanoyl-ACP in the cytosol. 5-methyl-trans-hex-2-enoyl-ACP:NAD+ oxidoreductase (A-specific) (EC 1.3.1.0), encoded by peg.1276.
- H+ + Malonyl-acyl-carrierprotein- + 5-methyl-hexanoyl-ACP -> CO2 + ACP + 7-methyl-3-oxo-octanoyl-ACP in the cytosol. 5-methyl-hexanoyl-ACP:malonyl-[acyl-carrier-protein] C-acyltransferase (decarboxylating) (EC 2.3.1.0), encoded by peg.1076 and peg.1080.
- NADPH + H+ + 7-methyl-3-oxo-octanoyl-ACP <-> NADP + 7-methyl-3-hydroxy-octanoyl-ACP in the cytosol. 7-methyl-3-oxo-octanoyl-ACP:NADP+ oxidoreductase (EC 1.1.1.0), encoded by peg.1078.
- 7-methyl-3-hydroxy-octanoyl-ACP <-> H2O + 7-methyl-trans-oct-2-enoyl-ACP in the cytosol. 7-methyl-3-hydroxy-octanoyl-ACP hydro-lyase (EC 4.2.1.0), encoded by peg.180.
- NADH + H+ + 7-methyl-trans-oct-2-enoyl-ACP -> NAD + 7-methyl-octanoyl-ACP in the cytosol. 7-methyl-trans-oct-2-enoyl-ACP:NAD+ oxidoreductase (A-specific) (EC 1.3.1.0), encoded by peg.1276.
- H+ + Malonyl-acyl-carrierprotein- + 7-methyl-octanoyl-ACP -> CO2 + ACP + 9-methyl-3-oxo-decanoyl-ACP in the cytosol. 7-methyl-octanoyl-ACP:malonyl-[acyl-carrier-protein] C-acyltransferase (decarboxylating) (EC 2.3.1.0), encoded by peg.1076 and peg.1080.
- NADPH + H+ + 9-methyl-3-oxo-decanoyl-ACP <-> NADP + 9-methyl-3-hydroxy-decanoyl-ACP in the cytosol. 9-methyl-3-oxo-decanoyl-ACP:NADP+ oxidoreductase (EC 1.1.1.0), encoded by peg.1078.
- 9-methyl-3-hydroxy-decanoyl-ACP <-> H2O + 9-methyl-trans-dec-2-enoyl-ACP in the cytosol. 9-methyl-3-hydroxy-decanoyl-ACP hydro-lyase (EC 4.2.1.0), encoded by peg.180.
- NADH + H+ + 9-methyl-trans-dec-2-enoyl-ACP -> NAD + 9-methyl-decanoyl-ACP in the cytosol. 9-methyl-trans-dec-2-enoyl-ACP:NAD+ oxidoreductase (A-specific) (EC 1.3.1.0), encoded by peg.1276.
- H+ + Malonyl-acyl-carrierprotein- + 9-methyl-decanoyl-ACP -> CO2 + ACP + 11-methyl-3-oxo-dodecanoyl-ACP in the cytosol. 9-methyl-decanoyl-ACP:malonyl-[acyl-carrier-protein] C-acyltransferase (decarboxylating) (EC 2.3.1.0), encoded by peg.1076 and peg.1080.
- NADPH + H+ + 11-methyl-3-oxo-dodecanoyl-ACP <-> NADP + 11-methyl-3-hydroxy-dodecanoyl-ACP in the cytosol. 11-methyl-3-oxo-dodecanoyl-ACP:NADP+ oxidoreductase (EC 1.1.1.0), encoded by peg.1078.
- 11-methyl-3-hydroxy-dodecanoyl-ACP <-> H2O + 11-methyl-trans-dodec-2-enoyl-ACP in the cytosol. 11-methyl-3-hydroxy-dodecanoyl-ACP hydro-lyase (EC 4.2.1.0), encoded by peg.180.
- NADH + H+ + 11-methyl-trans-dodec-2-enoyl-ACP -> NAD + 11-methyl-dodecanoyl-ACP in the cytosol. 11-methyl-trans-dodec-2-enoyl-ACP:NAD+ oxidoreductase (A-specific) (EC 1.3.1.0), encoded by peg.1276.
- H+ + Malonyl-acyl-carrierprotein- + 11-methyl-dodecanoyl-ACP -> CO2 + ACP + 13-methyl-3-oxo-tetra-decanoyl-ACP in the cytosol. 11-methyl-dodecanoyl-ACP:malonyl-[acyl-carrier-protein] C-acyltransferase (decarboxylating) (EC 2.3.1.0), encoded by peg.1076 and peg.1080.
- NADPH + H+ + 13-methyl-3-oxo-tetra-decanoyl-ACP <-> NADP + 13-methyl-3-hydroxy-tetra-decanoyl-ACP in the cytosol. 13-methyl-3-oxo-tetra-decanoyl-ACP:NADP+ oxidoreductase (EC 1.1.1.0), encoded by peg.1078.
- 13-methyl-3-hydroxy-tetra-decanoyl-ACP <-> H2O + 13-methyl-trans-tetra-dec-2-enoyl-ACP in the cytosol. 13-methyl-3-hydroxy-tetra-decanoyl-ACP hydro-lyase (EC 4.2.1.0), encoded by peg.180.
- NADH + H+ + 13-methyl-trans-tetra-dec-2-enoyl-ACP -> NAD + 13-methyl-tetra-decanoyl-ACP in the cytosol. 13-methyl-trans-tetra-dec-2-enoyl-ACP:NAD+ oxidoreductase (A-specific) (EC 1.3.1.0), encoded by peg.1276.
- H+ + Malonyl-acyl-carrierprotein- + 13-methyl-tetra-decanoyl-ACP -> CO2 + ACP + 15-methyl-3-oxo-hexa-decanoyl-ACP in the cytosol. 13-methyl-tetra-decanoyl-ACP:malonyl-[acyl-carrier-protein] C-acyltransferase (decarboxylating) (EC 2.3.1.0), encoded by peg.1076 and peg.1080.
- NADPH + H+ + 15-methyl-3-oxo-hexa-decanoyl-ACP <-> NADP + 15-methyl-3-hydroxy-hexa-decanoyl-ACP in the cytosol. 15-methyl-3-oxo-hexa-decanoyl-ACP:NADP+ oxidoreductase (EC 1.1.1.0), encoded by peg.1078.
- 15-methyl-3-hydroxy-hexa-decanoyl-ACP <-> H2O + 15-methyl-trans-hexa-dec-2-enoyl-ACP in the cytosol. 15-methyl-3-hydroxy-hexa-decanoyl-ACP hydro-lyase (EC 4.2.1.0), encoded by peg.180.
- NADH + H+ + 15-methyl-trans-hexa-dec-2-enoyl-ACP -> NAD + 15-methyl-hexa-decanoyl-ACP in the cytosol. 15-methyl-trans-hexa-dec-2-enoyl-ACP:NAD+ oxidoreductase (A-specific) (EC 1.3.1.0), encoded by peg.1276.
- NADPH + H+ + 4-methyl-3-oxo-pentanoyl-ACP <-> NADP + 4-methyl-3-hydroxy-pentanoyl-ACP in the cytosol. 4-methyl-3-oxo-pentanoyl-ACP:NADP+ oxidoreductase (EC 1.1.1.0), encoded by peg.1078.
- 4-methyl-3-hydroxy-pentanoyl-ACP <-> H2O + 4-methyl-trans-pent-2-enoyl-ACP in the cytosol. 4-methyl-3-hydroxy-pentanoyl-ACP hydro-lyase (EC 4.2.1.0), encoded by peg.180.
- NADH + H+ + 4-methyl-trans-pent-2-enoyl-ACP -> NAD + 4-methyl-pentanoyl-ACP in the cytosol. 4-methyl-trans-pent-2-enoyl-ACP:NAD+ oxidoreductase (A-specific) (EC 1.3.1.0), encoded by peg.1276.
- H+ + Malonyl-acyl-carrierprotein- + 4-methyl-pentanoyl-ACP -> CO2 + ACP + 6-methyl-3-oxo-heptanoyl-ACP in the cytosol. 4-methyl-pentanoyl-ACP:malonyl-[acyl-carrier-protein] C-acyltransferase (decarboxylating) (EC 2.3.1.0), encoded by peg.1076 and peg.1080.
- NADPH + H+ + 6-methyl-3-oxo-heptanoyl-ACP <-> NADP + 6-methyl-3-hydroxy-heptanoyl-ACP in the cytosol. 6-methyl-3-oxo-heptanoyl-ACP:NADP+ oxidoreductase (EC 1.1.1.0), encoded by peg.1078.
- 6-methyl-3-hydroxy-heptanoyl-ACP <-> H2O + 6-methyl-trans-hept-2-enoyl-ACP in the cytosol. 6-methyl-3-hydroxy-heptanoyl-ACP hydro-lyase (EC 4.2.1.0), encoded by peg.180.
- NADH + H+ + 6-methyl-trans-hept-2-enoyl-ACP -> NAD + 6-methyl-heptanoyl-ACP in the cytosol. 6-methyl-trans-hept-2-enoyl-ACP:NAD+ oxidoreductase (A-specific) (EC 1.3.1.0), encoded by peg.1276.
- H+ + Malonyl-acyl-carrierprotein- + 6-methyl-heptanoyl-ACP -> CO2 + ACP + 8-methyl-3-oxo-nonanoyl-ACP in the cytosol. 6-methyl-heptanoyl-ACP:malonyl-[acyl-carrier-protein] C-acyltransferase (decarboxylating) (EC 2.3.1.0), encoded by peg.1076 and peg.1080.
- NADPH + H+ + 8-methyl-3-oxo-nonanoyl-ACP <-> NADP + 8-methyl-3-hydroxy-nonanoyl-ACP in the cytosol. 8-methyl-3-oxo-nonanoyl-ACP:NADP+ oxidoreductase (EC 1.1.1.0), encoded by peg.1078.
- 8-methyl-3-hydroxy-nonanoyl-ACP <-> H2O + 8-methyl-trans-non-2-enoyl-ACP in the cytosol. 8-methyl-3-hydroxy-nonanoyl-ACP hydro-lyase (EC 4.2.1.0), encoded by peg.180.
- NADH + H+ + 8-methyl-trans-non-2-enoyl-ACP -> NAD + 8-methyl-nonanoyl-ACP in the cytosol. 8-methyl-trans-non-2-enoyl-ACP:NAD+ oxidoreductase (A-specific) (EC 1.3.1.0), encoded by peg.1276.
- H+ + Malonyl-acyl-carrierprotein- + 8-methyl-nonanoyl-ACP -> CO2 + ACP + 10-methyl-3-oxo-undecanoyl-ACP in the cytosol. 8-methyl-nonanoyl-ACP:malonyl-[acyl-carrier-protein] C-acyltransferase (decarboxylating) (EC 2.3.1.0), encoded by peg.1076 and peg.1080.
- NADPH + H+ + 10-methyl-3-oxo-undecanoyl-ACP <-> NADP + 10-methyl-3-hydroxy-undecanoyl-ACP in the cytosol. 10-methyl-3-oxo-undecanoyl-ACP:NADP+ oxidoreductase (EC 1.1.1.0), encoded by peg.1078.
- 10-methyl-3-hydroxy-undecanoyl-ACP <-> H2O + 10-methyl-trans-undec-2-enoyl-ACP in the cytosol. 10-methyl-3-hydroxy-undecanoyl-ACP hydro-lyase (EC 4.2.1.0), encoded by peg.180.
- NADH + H+ + 10-methyl-trans-undec-2-enoyl-ACP -> NAD + 10-methyl-undecanoyl-ACP in the cytosol. 10-methyl-trans-undec-2-enoyl-ACP:NAD+ oxidoreductase (A-specific) (EC 1.3.1.0), encoded by peg.1276.
- H+ + Malonyl-acyl-carrierprotein- + 10-methyl-undecanoyl-ACP -> CO2 + ACP + 12-methyl-3-oxo-tridecanoyl-ACP in the cytosol. 10-methyl-undecanoyl-ACP:malonyl-[acyl-carrier-protein] C-acyltransferase (decarboxylating) (EC 2.3.1.0), encoded by peg.1076 and peg.1080.
- NADPH + H+ + 12-methyl-3-oxo-tridecanoyl-ACP <-> NADP + 12-methyl-3-hydroxy-tridecanoyl-ACP in the cytosol. 12-methyl-3-oxo-tridecanoyl-ACP:NADP+ oxidoreductase (EC 1.1.1.0), encoded by peg.1078.
- 12-methyl-3-hydroxy-tridecanoyl-ACP <-> H2O + 12-methyl-trans-tridec-2-enoyl-ACP in the cytosol. 12-methyl-3-hydroxy-tridecanoyl-ACP hydro-lyase (EC 4.2.1.0), encoded by peg.180.
- NADH + H+ + 12-methyl-trans-tridec-2-enoyl-ACP -> NAD + 12-methyl-tridecanoyl-ACP in the cytosol. 12-methyl-trans-tridec-2-enoyl-ACP:NAD+ oxidoreductase (A-specific) (EC 1.3.1.0), encoded by peg.1276.
- H+ + Malonyl-acyl-carrierprotein- + 12-methyl-tridecanoyl-ACP -> CO2 + ACP + 14-methyl-3-oxo-pentadecanoyl-ACP in the cytosol. 12-methyl-tridecanoyl-ACP:malonyl-[acyl-carrier-protein] C-acyltransferase (decarboxylating) (EC 2.3.1.0), encoded by peg.1076 and peg.1080.
- NADPH + H+ + 14-methyl-3-oxo-pentadecanoyl-ACP <-> NADP + 14-methyl-3-hydroxy-pentadecanoyl-ACP in the cytosol. 14-methyl-3-oxo-pentadecanoyl-ACP:NADP+ oxidoreductase (EC 1.1.1.0), encoded by peg.1078.
- 14-methyl-3-hydroxy-pentadecanoyl-ACP <-> H2O + 14-methyl-trans-pentadec-2-enoyl-ACP in the cytosol. 14-methyl-3-hydroxy-pentadecanoyl-ACP hydro-lyase (EC 4.2.1.0), encoded by peg.180.
- NADH + H+ + 14-methyl-trans-pentadec-2-enoyl-ACP -> NAD + 14-methyl-pentadecanoyl-ACP in the cytosol. 14-methyl-trans-pentadec-2-enoyl-ACP:NAD+ oxidoreductase (A-specific) (EC 1.3.1.0), encoded by peg.1276.
- DL-Serine_C3H7NO3 + CDP-1,2-diisoheptadecanoylglycerol -> CMP + H+ + Diisoheptadecanoylphosphatidylserine in the cytosol. isoheptadecanoyl-CDPdiacylglycerol-serine O-phosphatidyltransferase (EC 2.7.8.8), encoded by peg.2556.
- 2 H+ + Diisoheptadecanoylphosphatidylserine <-> CO2 + Diisoheptadecanoylphosphatidylethanolamine in the cytosol. isoheptadecanoyl-phosphatidylserine decarboxylase (EC 4.1.1.65), encoded by peg.4073.
- NH3 [extracellular] <-> NH3 [cytosol]. Ammonia transport via diffusion, encoded by peg.448.
- H2O + Heme + Farnesyldiphosphate <-> PPi + hemeO in the cytosol. Heme O synthase (EC 2.5.1.-), encoded by peg.425.
- H2O [cytosol] + ATP [cytosol] + arabinose_C5H10O5 [extracellular] -> ADP [cytosol] + Phosphate [cytosol] + H+ [cytosol] + arabinose_C5H10O5 [cytosol]. L-Arabinose-ABC transport, encoded by (peg.1306) or (peg.1882 and peg.1883 and peg.1884).
- H+ [extracellular] + arabinose_C5H10O5 [extracellular] <-> H+ [cytosol] + arabinose_C5H10O5 [cytosol]. L-arabinose transport via proton symport, encoded by peg.2794.
- H2O [cytosol] + ATP [cytosol] + met-L-ala-L [extracellular] -> ADP [cytosol] + Phosphate [cytosol] + H+ [cytosol] + met-L-ala-L [cytosol]. Dipeptide transport via ABC system (met-ala) (EC 3.A.1.5.-), encoded by (peg.1230 and peg.1231 and peg.1232 and peg.1233 and peg.1234) or (peg.1470 and peg.1471 and peg.1472 and peg.1473 and peg.1474) or (peg.2153 and peg.2154) or (peg.2967) or (peg.3473 and peg.3474 and peg.3475 and peg.3476 and peg.3477) or (peg.442).
- H2O [cytosol] + ATP [cytosol] + L-Glutamine [extracellular] -> ADP [cytosol] + Phosphate [cytosol] + L-Glutamine [cytosol] + H+ [cytosol]. L-Glutamine-ABC transport (EC 3.6.3.21, 7.4.2.1), encoded by peg.795 and peg.796 and peg.797.
- H2O [cytosol] + ATP [cytosol] + L-Valine [extracellular] -> ADP [cytosol] + Phosphate [cytosol] + H+ [cytosol] + L-Valine [cytosol]. L-Valine-ABC transport (EC 3.6.3.22), encoded by (peg.3387 and peg.3388 and peg.3389 and peg.3390) or (peg.3393).
- H+ [extracellular] + L-Valine [extracellular] <-> H+ [cytosol] + L-Valine [cytosol]. L-valine transport in via proton symport, encoded by peg.398.
- H2O [cytosol] + ATP [cytosol] + Ala-Leu [extracellular] -> ADP [cytosol] + Phosphate [cytosol] + H+ [cytosol] + Ala-Leu [cytosol]. Dipeptide transport via ABC system (ala-leu) (EC 3.6.3.23, 3.A.1.5.-), encoded by (peg.1230 and peg.1231 and peg.1232 and peg.1233 and peg.1234) or (peg.1470 and peg.1471 and peg.1472 and peg.1473 and peg.1474) or (peg.2153 and peg.2154) or (peg.2967) or (peg.3473 and peg.3474 and peg.3475 and peg.3476 and peg.3477) or (peg.442).
- H2O [cytosol] + ATP [cytosol] + Thyminose [extracellular] -> ADP [cytosol] + Phosphate [cytosol] + H+ [cytosol] + Thyminose [cytosol]. Deoxyribose transport via ABC system (EC 3.6.3.17), encoded by peg.3686 and peg.3687 and peg.3688 and peg.3689.
- H2O [cytosol] + ATP [cytosol] + BET [extracellular] -> ADP [cytosol] + Phosphate [cytosol] + H+ [cytosol] + BET [cytosol]. Betaine-ABC transport (EC 3.A.1.12.-), encoded by peg.2638 and peg.2639 and peg.2640.
- H+ [extracellular] + BET [extracellular] <-> H+ [cytosol] + BET [cytosol]. betaine (glycine betaine) transport in/out via proton symport (EC 2.A.1.6.-), encoded by peg.1784.
- Mg [extracellular] -> Mg [cytosol]. magnesium transport in/out via permease (no H+) (EC 1.A.35.-.-), encoded by peg.3741.
- NADPH + H+ + ALCTT <-> NADP + 2,3-Dihydroxy-isovalerate in the cytosol. 2,3-Dihydroxy-3-methylbutanoate:NADP+ oxidoreductase (isomerizing) (EC 1.1.1.86), encoded by peg.3704.
- H2O [cytosol] + ATP [cytosol] + Gly-Cys [extracellular] -> ADP [cytosol] + Phosphate [cytosol] + Gly-Cys [cytosol]. Gly-Cys ABC transporters (EC 3.A.1.5.-), encoded by (peg.1230 and peg.1231 and peg.1232 and peg.1233 and peg.1234) or (peg.1470 and peg.1471 and peg.1472 and peg.1473 and peg.1474) or (peg.2153 and peg.2154) or (peg.2967) or (peg.3473 and peg.3474 and peg.3475 and peg.3476 and peg.3477) or (peg.442).
- NADH [cytosol] + NADP [cytosol] + 2 H+ [extracellular] <-> NAD [cytosol] + NADPH [cytosol] + 2 H+ [cytosol]. NAD(P) transhydrogenase (EC 1.6.1.1), encoded by (peg.1588 and peg.1589) or (peg.3882).
- H2O [cytosol] + ATP [cytosol] + L-methionine R-oxide [extracellular] -> ADP [cytosol] + Phosphate [cytosol] + H+ [cytosol] + L-methionine R-oxide [cytosol]. L-methionine R-oxide transport via ABC system, encoded by peg.3597.
- H+ [extracellular] + Choline [extracellular] -> H+ [cytosol] + Choline [cytosol]. choline transport via proton symport, encoded by (peg.1784) or (peg.311).
- H2O [cytosol] + ATP [cytosol] + 2 Citrate [extracellular] + fe3 [extracellular] -> ADP [cytosol] + Phosphate [cytosol] + H+ [cytosol] + 2 Citrate [cytosol] + fe3 [cytosol]. iron (III) dicitrate transport via ABC system, encoded by peg.4196 and peg.4197 and peg.4199.
- O2 + 4 H+ + 4 Fe2+ <-> 2 H2O + 4 fe3 in the cytosol. Fe(II):oxygen oxidoreductase (EC 1.16.3.1), encoded by peg.798.
- H2O [cytosol] + ATP [cytosol] + L-Leucine [extracellular] -> ADP [cytosol] + Phosphate [cytosol] + H+ [cytosol] + L-Leucine [cytosol]. L-Leucine-ABC transport (EC 3.6.3.22), encoded by peg.3387 and peg.3388 and peg.3389 and peg.3390 and peg.3391 and peg.3393.